D-xylose degradation I in an organism or community that the file does not name
Subsystem of filtered-Reactions.tbl (DriesClose/Validation-PaRMMoSaHN), a genome-scale metabolic model of an organism or community that the file does not name. It holds 7 reactions and 3 genes.

- D-Glucose <=> D-Fructose in the cytosol. D-glucose aldose-ketose-isomerase (EC 5.3.1.5), encoded by MAHDIM_08210. KEGG R00307; MetaNetX MNXR105254.
- beta-D-Glucose <=> D-Fructose in the cytosol. D-glucose aldose-ketose-isomerase (EC 5.3.1.5), encoded by MAHDIM_08210.
- ALPHA-D-GLUCOSE <=> D-Fructose in the cytosol. alpha-D-Glucose aldose-ketose-isomerase (EC 5.3.1.5), encoded by MAHDIM_08210.
- Xylose <=> D-Lyxulose in the cytosol. D-xylose aldose-ketose-isomerase (EC 5.3.1.5), encoded by MAHDIM_08210. KEGG R01432; MetaNetX MNXR105253.
- ATP + D-Lyxulose => H+ + ADP + D-Xylulose5-phosphate in the cytosol. ATP:D-xylulose 5-phosphotransferase (EC 2.7.1.17), encoded by MAHDIM_08205 or MAHDIM_12415. KEGG R01639; MetaNetX MNXR105255.
- alpha-D-Xylose <=> D-Lyxulose in the cytosol. D-xylose aldose-ketose-isomerase (EC 5.3.1.5), encoded by MAHDIM_08210.
- beta-D-Xylose <=> D-Lyxulose in the cytosol. D-xylose aldose-ketose-isomerase (EC 5.3.1.5), encoded by MAHDIM_08210.